Glyoxylate and dicarboxylate metabolism in an organism or community that the file does not name
Subsystem of bin1_SPAdes_re-assembly_contigs.fa_assembly.RAST.mdl (vicru93/Community-scale-metabolic-modelling-in-AD), a genome-scale metabolic model of an organism or community that the file does not name. It holds 5 reactions and 12 genes.
The model file names no subsystems; reactions are grouped by the subsystem or pathway that their identifiers have in BiGG, VMH, KEGG or MetaCyc, so a group may be only a fragment of its pathway.

- Isocitrate → Succinate + Glyoxalate in the cytosol. isocitrate glyoxylate-lyase (succinate-forming) (EC 4.1.3.1), encoded by bin1_SPAdes_re-assembly_contigs.fa_assembly.RAST.CDS.886_mRNA and bin1_SPAdes_re-assembly_contigs.fa_assembly.RAST.CDS.886.
- Tartrate → H2O + Oxaloacetate in the cytosol. (R,R)-tartrate hydro-lyase (oxaloacetate-forming) (EC 4.2.1.32), encoded by bin1_SPAdes_re-assembly_contigs.fa_assembly.RAST.CDS.411 and bin1_SPAdes_re-assembly_contigs.fa_assembly.RAST.CDS.410.
- 2 H2O + O2 → 2 H2O2 in the cytosol. hydrogen-peroxide:hydrogen-peroxide oxidoreductase (EC 1.11.1.21, 1.11.1.6), encoded by bin1_SPAdes_re-assembly_contigs.fa_assembly.RAST.CDS.1635 and bin1_SPAdes_re-assembly_contigs.fa_assembly.RAST.CDS.1635_mRNA and bin1_SPAdes_re-assembly_contigs.fa_assembly.RAST.CDS.642 and bin1_SPAdes_re-assembly_contigs.fa_assembly.RAST.CDS.642_mRNA.
- NAD + Formate → NADH + CO2 in the cytosol. Formate:NAD+ oxidoreductase (EC 1.2.1.2, 1.17.1.9), encoded by bin1_SPAdes_re-assembly_contigs.fa_assembly.RAST.CDS.577 and bin1_SPAdes_re-assembly_contigs.fa_assembly.RAST.CDS.577_mRNA.
- H2O + 2-Phosphoglycolate → Phosphate + Glycolate in the cytosol. 2-Phosphoglycolate phosphohydrolase (EC 3.1.3.18), encoded by bin1_SPAdes_re-assembly_contigs.fa_assembly.RAST.CDS.159 and bin1_SPAdes_re-assembly_contigs.fa_assembly.RAST.CDS.159_mRNA.

Genes: bin1_SPAdes_re-assembly_contigs.fa_assembly.RAST.CDS.886_mRNA, bin1_SPAdes_re-assembly_contigs.fa_assembly.RAST.CDS.886, bin1_SPAdes_re-assembly_contigs.fa_assembly.RAST.CDS.411, bin1_SPAdes_re-assembly_contigs.fa_assembly.RAST.CDS.410, bin1_SPAdes_re-assembly_contigs.fa_assembly.RAST.CDS.1635, bin1_SPAdes_re-assembly_contigs.fa_assembly.RAST.CDS.1635_mRNA, bin1_SPAdes_re-assembly_contigs.fa_assembly.RAST.CDS.642, bin1_SPAdes_re-assembly_contigs.fa_assembly.RAST.CDS.642_mRNA, bin1_SPAdes_re-assembly_contigs.fa_assembly.RAST.CDS.577, bin1_SPAdes_re-assembly_contigs.fa_assembly.RAST.CDS.577_mRNA, bin1_SPAdes_re-assembly_contigs.fa_assembly.RAST.CDS.159, bin1_SPAdes_re-assembly_contigs.fa_assembly.RAST.CDS.159_mRNA